# Carbon metabolism - Dyella thiooxydans
KEGG pathway dtx01200
Organism: Dyella thiooxydans (Prokaryotes > Bacteria > other Gammaproteobacteria > Dyella)
Projected from a reference pathway through KEGG orthologs, so not all of it need apply to this organism.
Class: Pathway map

Carbon metabolism is the most basic aspect of life. This map presents an overall view of central carbon metabolism, where the number of carbons is shown for each compound denoted by a circle, excluding a cofactor (CoA, CoM, THF, or THMPT) that is replaced by an asterisk. The map contains carbon utilization pathways of glycolysis (map00010), pentose phosphate pathway (map00030), and citrate cycle (map00020), and six known carbon fixation pathways (map00710 and map00720) as well as some pathways of methane metabolism (map00680). The six carbon fixation pathways are: (1) reductive pentose phosphate cycle (Calvin cycle) in plants and cyanobacteria that perform oxygenic photosynthesis, (2) reductive citrate cycle in photosynthetic green sulfur bacteria and some chemolithoautotrophs, (3) 3-hydroxypropionate bi-cycle in photosynthetic green nonsulfur bacteria, two variants of 4-hydroxybutyrate pathways in Crenarchaeota called (4) hydroxypropionate-hydroxybutyrate cycle and (5) dicarboxylate-hydroxybutyrate cycle, and (6) reductive acetyl-CoA pathway in methanogenic bacteria.

Pentose phosphate pathway (Pentose phosphate cycle) (module M00004, complete in this genome):
(1) beta-D-Glucose 6-phosphate => D-Glucono-1,5-lactone 6-phosphate. beta-D-Glucose 6-phosphate + NADP+ <=> D-Glucono-1,5-lactone 6-phosphate + NADPH + H+ (R02736, EC 1.1.1.363, 1.1.1.49). Catalysed by glucose-6-phosphate 1-dehydrogenase: ATSB10_00690, ATSB10_28410. Alternatively: beta-D-Glucose 6-phosphate + NAD+ <=> D-Glucono-1,5-lactone 6-phosphate + NADH + H+ (R10907, EC 1.1.1.363). Catalysed by glucose-6-phosphate 1-dehydrogenase: ATSB10_00690, ATSB10_28410.
(2) D-Glucono-1,5-lactone 6-phosphate => 6-Phospho-D-gluconate. D-Glucono-1,5-lactone 6-phosphate + H2O <=> 6-Phospho-D-gluconate (R02035, EC 3.1.1.31). Catalysed by 6-phosphogluconolactonase: ATSB10_28400.
(3) 6-Phospho-D-gluconate => D-Ribulose 5-phosphate. 6-Phospho-D-gluconate + NADP+ <=> D-Ribulose 5-phosphate + CO2 + NADPH + H+ (R01528, EC 1.1.1.44). Catalysed by 6-phosphogluconate dehydrogenase: ATSB10_00750, ATSB10_26240. Alternatively: 6-Phospho-D-gluconate + NAD+ <=> D-Ribulose 5-phosphate + CO2 + NADH + H+ (R10221, EC 1.1.1.343). Catalysed by 6-phosphogluconate dehydrogenase: ATSB10_00750, ATSB10_26240.
(4) D-Ribulose 5-phosphate <=> D-Xylulose 5-phosphate (R01529, EC 5.1.3.1). Catalysed by ribulose-phosphate 3-epimerase: ATSB10_24560.
(5) From the product of step 3: D-Ribulose 5-phosphate <=> D-Ribose 5-phosphate. D-Ribose 5-phosphate <=> D-Ribulose 5-phosphate (R01056, EC 5.3.1.6). Catalysed by ribose 5-phosphate isomerase A: ATSB10_24320.
(6) D-Ribose 5-phosphate + D-Xylulose 5-phosphate <=> Sedoheptulose 7-phosphate + D-Glyceraldehyde 3-phosphate. Sedoheptulose 7-phosphate + D-Glyceraldehyde 3-phosphate <=> D-Ribose 5-phosphate + D-Xylulose 5-phosphate (R01641, EC 2.2.1.1). Catalysed by transketolase: ATSB10_35880.
(7) Sedoheptulose 7-phosphate + D-Glyceraldehyde 3-phosphate <=> D-Erythrose 4-phosphate + D-Fructose 6-phosphate (R08575, EC 2.2.1.2). Catalysed by transaldolase: ATSB10_25230.
(8) D-Erythrose 4-phosphate + D-Xylulose 5-phosphate <=> D-Fructose 6-phosphate + D-Glyceraldehyde 3-phosphate. D-Fructose 6-phosphate + D-Glyceraldehyde 3-phosphate <=> D-Erythrose 4-phosphate + D-Xylulose 5-phosphate (R01067, EC 2.2.1.1). Catalysed by transketolase: ATSB10_35880.
(9) D-Fructose 6-phosphate <=> alpha-D-Glucose 6-phosphate. alpha-D-Glucose 6-phosphate <=> D-Fructose 6-phosphate (R13199, EC 5.3.1.9). Catalysed by glucose-6-phosphate isomerase: ATSB10_00700.
(10) alpha-D-Glucose 6-phosphate <=> beta-D-Glucose 6-phosphate (R02739, EC 5.3.1.9). Catalysed by glucose-6-phosphate isomerase: ATSB10_00700.

Glycolysis (Embden-Meyerhof pathway), glucose => pyruvate (module M00001, complete in this genome):
(1) alpha-D-Glucose => alpha-D-Glucose 6-phosphate. ATP + alpha-D-Glucose <=> ADP + alpha-D-Glucose 6-phosphate (R01786, EC 2.7.1.2). Catalysed by glucokinase: ATSB10_26070, ATSB10_31400. Alternatively: Polyphosphate + alpha-D-Glucose <=> Polyphosphate + alpha-D-Glucose 6-phosphate (R02189, EC 2.7.1.63). Catalysed by polyphosphate glucokinase: ATSB10_00740.
(2) alpha-D-Glucose 6-phosphate <=> D-Fructose 6-phosphate. Reaction R13199 (ATSB10_00700), as in step 9 of module M00004.
(3) D-Fructose 6-phosphate => D-Fructose 1,6-bisphosphate. ATP + D-Fructose 6-phosphate <=> ADP + D-Fructose 1,6-bisphosphate (R00756, EC 2.7.1.11). Catalysed by ATP-dependent phosphofructokinase / diphosphate-dependent phosphofructokinase: ATSB10_34140.
(4) D-Fructose 1,6-bisphosphate <=> Glycerone phosphate + D-Glyceraldehyde 3-phosphate (R01068, EC 4.1.2.13). Catalysed by fructose-bisphosphate aldolase, class I: ATSB10_35850.
(5) Glycerone phosphate <=> D-Glyceraldehyde 3-phosphate. D-Glyceraldehyde 3-phosphate <=> Glycerone phosphate (R01015, EC 5.3.1.1). Catalysed by triosephosphate isomerase (TIM): ATSB10_09090.
(6) D-Glyceraldehyde 3-phosphate <=> 3-Phospho-D-glyceroyl phosphate. D-Glyceraldehyde 3-phosphate + Orthophosphate + NAD+ <=> 3-Phospho-D-glyceroyl phosphate + NADH + H+ (R01061, EC 1.2.1.12). Catalysed by glyceraldehyde 3-phosphate dehydrogenase (phosphorylating): ATSB10_35790.
(7) 3-Phospho-D-glyceroyl phosphate <=> 3-Phospho-D-glycerate. ATP + 3-Phospho-D-glycerate <=> ADP + 3-Phospho-D-glyceroyl phosphate (R01512, EC 2.7.2.3). Catalysed by phosphoglycerate kinase: ATSB10_36040.
(8) 3-Phospho-D-glycerate <=> 2-Phospho-D-glycerate. 2-Phospho-D-glycerate <=> 3-Phospho-D-glycerate (R01518, EC 5.4.2.11). Catalysed by 2,3-bisphosphoglycerate-dependent phosphoglycerate mutase: ATSB10_26990.
(9) 2-Phospho-D-glycerate <=> Phosphoenolpyruvate. 2-Phospho-D-glycerate <=> Phosphoenolpyruvate + H2O (R00658, EC 4.2.1.11). Catalysed by enolase 1/2/3: ATSB10_07920.
(10) Phosphoenolpyruvate => Pyruvate. ATP + Pyruvate <=> ADP + Phosphoenolpyruvate (R00200, EC 2.7.1.40). Catalysed by pyruvate kinase: ATSB10_35820.

Citrate cycle (TCA cycle, Krebs cycle) (module M00009, complete in this genome):
(1) Acetyl-CoA + Oxaloacetate <=> Citrate. Citrate + CoA <=> Acetyl-CoA + H2O + Oxaloacetate (R00351, EC 2.3.3.1, 2.3.3.5). Catalysed by citrate synthase: ATSB10_02160, ATSB10_23990; 2-methylcitrate synthase: ATSB10_02180.
(2) Citrate => Isocitrate. Citrate <=> cis-Aconitate + H2O (R01325, EC 4.2.1.3). Catalysed by aconitate hydratase 2 / 2-methylisocitrate dehydratase: ATSB10_06510; aconitate hydratase A / 2-methylisocitrate dehydratase: ATSB10_06490. Then: Isocitrate <=> cis-Aconitate + H2O (R01900, EC 4.2.1.3). Catalysed by aconitate hydratase 2 / 2-methylisocitrate dehydratase: ATSB10_06510; aconitate hydratase A / 2-methylisocitrate dehydratase: ATSB10_06490. Alternatively: Citrate <=> Isocitrate (R01324, EC 4.2.1.3). Catalysed by aconitate hydratase 2 / 2-methylisocitrate dehydratase: ATSB10_06510; aconitate hydratase A / 2-methylisocitrate dehydratase: ATSB10_06490.
(3) Isocitrate => 2-Oxoglutarate. Isocitrate + NADP+ <=> Oxalosuccinate + NADPH + H+ (R01899, EC 1.1.1.42). Catalysed by isocitrate dehydrogenase: ATSB10_32570. Then: Oxalosuccinate <=> 2-Oxoglutarate + CO2 (R00268, EC 1.1.1.42). Catalysed by isocitrate dehydrogenase: ATSB10_32570. Alternatively: Isocitrate + NADP+ <=> 2-Oxoglutarate + CO2 + NADPH + H+ (R00267, EC 1.1.1.42). Catalysed by isocitrate dehydrogenase: ATSB10_32570. Alternatively: Isocitrate + NAD+ <=> 2-Oxoglutarate + CO2 + NADH + H+ (R00709, EC 1.1.1.41). Catalysed by isocitrate dehydrogenase (NAD+): ATSB10_12510.
(4) 2-Oxoglutarate + Enzyme N6-(lipoyl)lysine => [Dihydrolipoyllysine-residue succinyltransferase] S-succinyldihydrolipoyllysine. 2-Oxoglutarate + Thiamin diphosphate <=> 3-Carboxy-1-hydroxypropyl-ThPP + CO2 (R00621, EC 1.2.4.2). Catalysed by 2-oxoglutarate dehydrogenase E1 component: ATSB10_06090. Then: 3-Carboxy-1-hydroxypropyl-ThPP + Enzyme N6-(lipoyl)lysine <=> [Dihydrolipoyllysine-residue succinyltransferase] S-succinyldihydrolipoyllysine + Thiamin diphosphate (R03316, EC 1.2.4.2). Catalysed by 2-oxoglutarate dehydrogenase E1 component: ATSB10_06090. Alternatively: 2-Oxoglutarate + Enzyme N6-(lipoyl)lysine <=> [Dihydrolipoyllysine-residue succinyltransferase] S-succinyldihydrolipoyllysine + CO2 (R01700, EC 1.2.4.2). Catalysed by 2-oxoglutarate dehydrogenase E1 component: ATSB10_06090.
(5) [Dihydrolipoyllysine-residue succinyltransferase] S-succinyldihydrolipoyllysine => Succinyl-CoA + Enzyme N6-(dihydrolipoyl)lysine. Succinyl-CoA + Enzyme N6-(dihydrolipoyl)lysine <=> CoA + [Dihydrolipoyllysine-residue succinyltransferase] S-succinyldihydrolipoyllysine (R02570, EC 2.3.1.61). Catalysed by 2-oxoglutarate dehydrogenase E2 component (dihydrolipoamide succinyltransferase): ATSB10_06080.
(6) Enzyme N6-(dihydrolipoyl)lysine => Enzyme N6-(lipoyl)lysine. Enzyme N6-(dihydrolipoyl)lysine + NAD+ <=> Enzyme N6-(lipoyl)lysine + NADH + H+ (R07618, EC 1.8.1.4). Catalysed by dihydrolipoyl dehydrogenase: ATSB10_06070, ATSB10_24740.
(7) Succinyl-CoA <=> Succinate. ATP + Succinate + CoA <=> ADP + Orthophosphate + Succinyl-CoA (R00405, EC 6.2.1.5). Catalysed by succinyl-CoA synthetase alpha subunit: ATSB10_22390; succinyl-CoA synthetase beta subunit: ATSB10_22400.
(8) Succinate <=> Fumarate. Quinone + Succinate <=> Hydroquinone + Fumarate (R02164, EC 1.3.5.1). Catalysed by succinate dehydrogenase flavoprotein subunit: ATSB10_07540; succinate dehydrogenase iron-sulfur subunit: ATSB10_07550; succinate dehydrogenase cytochrome b subunit: ATSB10_07520; succinate dehydrogenase membrane anchor subunit: ATSB10_07530.
(9) Fumarate <=> (S)-Malate. (S)-Malate <=> Fumarate + H2O (R01082, EC 4.2.1.2). Catalysed by fumarate hydratase, class I: ATSB10_38140; fumarate hydratase, class II: ATSB10_06280.
(10) (S)-Malate <=> Oxaloacetate. (S)-Malate + NAD+ <=> Oxaloacetate + NADH + H+ (R00342, EC 1.1.1.37). Catalysed by malate dehydrogenase: ATSB10_02090.

Methylcitrate cycle (module M00982, complete in this genome):
(1) Oxaloacetate + Propanoyl-CoA <=> 2-Methylcitrate. 2-Methylcitrate + CoA <=> Propanoyl-CoA + Oxaloacetate + H2O (R00931, EC 2.3.3.5). Catalysed by 2-methylcitrate synthase: ATSB10_02180.
(2) 2-Methylcitrate => 2-Methyl-trans-aconitate. 2-Methylcitrate <=> 2-Methyl-trans-aconitate + H2O (R11263, EC 4.2.1.117). Catalysed by 2-methylcitrate dehydratase (2-methyl-trans-aconitate forming): ATSB10_02270.
(3) 2-Methyl-trans-aconitate <=> (Z)-But-2-ene-1,2,3-tricarboxylate (R11264, EC 5.3.3.-). Catalysed by 2-methylaconitate isomerase: ATSB10_02290.
- Alternative to steps 2-3: 2-Methylcitrate => (Z)-But-2-ene-1,2,3-tricarboxylate. 2-Methylcitrate <=> (Z)-But-2-ene-1,2,3-tricarboxylate + H2O (R04424, EC 4.2.1.79). Catalysed by 2-methylcitrate dehydratase: ATSB10_02300.
(4) (Z)-But-2-ene-1,2,3-tricarboxylate <=> (2S,3R)-3-Hydroxybutane-1,2,3-tricarboxylate. (2S,3R)-3-Hydroxybutane-1,2,3-tricarboxylate <=> (Z)-But-2-ene-1,2,3-tricarboxylate + H2O (R04425, EC 4.2.1.99). Catalysed by aconitate hydratase 2 / 2-methylisocitrate dehydratase: ATSB10_06510; aconitate hydratase A / 2-methylisocitrate dehydratase: ATSB10_06490.
(5) (2S,3R)-3-Hydroxybutane-1,2,3-tricarboxylate <=> Succinate. (2S,3R)-3-Hydroxybutane-1,2,3-tricarboxylate <=> Pyruvate + Succinate (R00409, EC 4.1.3.30). Catalysed by isocitrate/methylisocitrate lyase: ATSB10_26930; methylisocitrate lyase: ATSB10_02170.
(6) Succinate <=> Fumarate. Reaction R02164 (ATSB10_07540, ATSB10_07550, ATSB10_07520, ATSB10_07530), as in step 8 of module M00009.
(7) Fumarate <=> (S)-Malate. Reaction R01082 (ATSB10_38140, ATSB10_06280), as in step 9 of module M00009.
(8) (S)-Malate <=> Oxaloacetate. Reaction R00342 (ATSB10_02090), as in step 10 of module M00009.

Glyoxylate cycle (module M00012, complete in this genome):
(1) Acetyl-CoA + Oxaloacetate <=> Citrate. Reaction R00351 (ATSB10_02160, ATSB10_23990, ATSB10_02180), as in step 1 of module M00009.
(2) Citrate => cis-Aconitate. Reaction R01325 (ATSB10_06510, ATSB10_06490), as in step 2 of module M00009.
(3) cis-Aconitate => Isocitrate. Reaction R01900 (ATSB10_06510, ATSB10_06490), as in step 2 of module M00009.
(4) Isocitrate => Glyoxylate. Isocitrate <=> Succinate + Glyoxylate (R00479, EC 4.1.3.1). Catalysed by isocitrate/methylisocitrate lyase: ATSB10_26930.
(5) Acetyl-CoA + Glyoxylate <=> (S)-Malate. (S)-Malate + CoA <=> Acetyl-CoA + H2O + Glyoxylate (R00472, EC 2.3.3.9). Catalysed by malate synthase: ATSB10_26920.
(6) (S)-Malate <=> Oxaloacetate. Reaction R00342 (ATSB10_02090), as in step 10 of module M00009.

Entner-Doudoroff pathway, glucose-6P => glyceraldehyde-3P + pyruvate (module M00008, complete in this genome):
(1) beta-D-Glucose 6-phosphate => D-Glucono-1,5-lactone 6-phosphate. Reaction R02736 (ATSB10_00690, ATSB10_28410), as in step 1 of module M00004.
(2) D-Glucono-1,5-lactone 6-phosphate => 6-Phospho-D-gluconate. Reaction R02035 (ATSB10_28400), as in step 2 of module M00004.
(3) 6-Phospho-D-gluconate => 2-Dehydro-3-deoxy-6-phospho-D-gluconate. 6-Phospho-D-gluconate <=> 2-Dehydro-3-deoxy-6-phospho-D-gluconate + H2O (R02036, EC 4.2.1.12). Catalysed by phosphogluconate dehydratase: ATSB10_28390.
(4) 2-Dehydro-3-deoxy-6-phospho-D-gluconate <=> D-Glyceraldehyde 3-phosphate + Pyruvate (R05605, EC 4.1.2.14). Catalysed by 2-dehydro-3-deoxyphosphogluconate aldolase / (4S)-4-hydroxy-2-oxoglutarate aldolase: ATSB10_28380.

Glycine cleavage system (module M00621, complete in this genome):
(1) Glycine + Lipoylprotein <=> [Protein]-S8-aminomethyldihydrolipoyllysine + CO2 (R03425, EC 1.4.4.2). Catalysed by glycine cleavage system P protein (glycine dehydrogenase): ATSB10_02890.
(2) [Protein]-S8-aminomethyldihydrolipoyllysine + Tetrahydrofolate <=> Dihydrolipoylprotein + 5,10-Methylenetetrahydrofolate + Ammonia (R04125, EC 2.1.2.10). Catalysed by glycine cleavage system T protein (aminomethyltransferase): ATSB10_36380.
(3) Dihydrolipoylprotein => Lipoylprotein. Dihydrolipoylprotein + NAD+ <=> Lipoylprotein + NADH + H+ (R03815, EC 1.8.1.4). Catalysed by dihydrolipoyl dehydrogenase: ATSB10_06070, ATSB10_24740.
(4) From the substrate of step 2: Glycine + Tetrahydrofolate => Ammonia + 5,10-Methylenetetrahydrofolate. Glycine + Tetrahydrofolate + NAD+ <=> 5,10-Methylenetetrahydrofolate + Ammonia + CO2 + NADH + H+ (R01221, EC 1.4.1.27). Catalysed by glycine cleavage system P protein (glycine dehydrogenase): ATSB10_02890; dihydrolipoyl dehydrogenase: ATSB10_06070, ATSB10_24740; glycine cleavage system T protein (aminomethyltransferase): ATSB10_36380; glycine cleavage system H protein: ATSB10_36390.

Phosphate acetyltransferase-acetate kinase pathway, acetyl-CoA => acetate (module M00579, complete in this genome):
(1) Acetyl-CoA <=> Acetyl phosphate. Acetyl-CoA + Orthophosphate <=> CoA + Acetyl phosphate (R00230, EC 2.3.1.8). Catalysed by phosphate acetyltransferase: ATSB10_09480.
(2) Acetyl phosphate <=> Acetate. ATP + Acetate <=> ADP + Acetyl phosphate (R00315, EC 2.7.2.1). Catalysed by acetate kinase: ATSB10_09470.

Reductive pentose phosphate cycle (Calvin cycle) (module M00165, partly present):
(1) CO2 + D-Ribulose 1,5-bisphosphate => 3-Phospho-D-glycerate. Reaction R00024. No gene is listed for this step.
(2) 3-Phospho-D-glycerate <=> 3-Phospho-D-glyceroyl phosphate. Reaction R01512 (ATSB10_36040), as in step 7 of module M00001.
(3) 3-Phospho-D-glyceroyl phosphate <=> D-Glyceraldehyde 3-phosphate. Reaction R01061 (ATSB10_35790), as in step 6 of module M00001.
(4) D-Glyceraldehyde 3-phosphate <=> Glycerone phosphate. Reaction R01015 (ATSB10_09090), as in step 5 of module M00001.
(5) D-Glyceraldehyde 3-phosphate + Glycerone phosphate <=> D-Fructose 1,6-bisphosphate. Reaction R01068 (ATSB10_35850), as in step 4 of module M00001.
(6) D-Fructose 1,6-bisphosphate => D-Fructose 6-phosphate. D-Fructose 1,6-bisphosphate + H2O <=> D-Fructose 6-phosphate + Orthophosphate (R00762, EC 3.1.3.11). Catalysed by fructose-1,6-bisphosphatase I: ATSB10_29570.
(7) D-Fructose 6-phosphate + D-Glyceraldehyde 3-phosphate <=> D-Erythrose 4-phosphate + D-Xylulose 5-phosphate. Reaction R01067 (ATSB10_35880), as in step 8 of module M00004.
(8) D-Erythrose 4-phosphate + Glycerone phosphate => Sedoheptulose 1,7-bisphosphate. Sedoheptulose 1,7-bisphosphate <=> Glycerone phosphate + D-Erythrose 4-phosphate (R01829, EC 4.1.2.13). Catalysed by fructose-bisphosphate aldolase, class I: ATSB10_35850.
(9) From the product of step 7: D-Erythrose 4-phosphate + D-Fructose 6-phosphate <=> Sedoheptulose 7-phosphate + D-Glyceraldehyde 3-phosphate. Reaction R08575 (ATSB10_25230), as in step 7 of module M00004.
(10) From the product of step 8: Sedoheptulose 1,7-bisphosphate => Sedoheptulose 7-phosphate. Reaction R01845. No gene is listed for this step.
(11) Sedoheptulose 7-phosphate + D-Glyceraldehyde 3-phosphate <=> D-Ribose 5-phosphate + D-Xylulose 5-phosphate. Reaction R01641 (ATSB10_35880), as in step 6 of module M00004.
(12) D-Ribose 5-phosphate <=> D-Ribulose 5-phosphate. Reaction R01056 (ATSB10_24320), as in step 5 of module M00004.
(13) From the product of step 11: D-Xylulose 5-phosphate <=> D-Ribulose 5-phosphate. Reaction R01529 (ATSB10_24560), as in step 4 of module M00004.
(14) D-Ribulose 5-phosphate => D-Ribulose 1,5-bisphosphate. Reaction R01523. No gene is listed for this step.

Serine biosynthesis, glycerate-3P => serine (module M00020, partly present):
(1) 3-Phospho-D-glycerate => 3-Phosphonooxypyruvate. 3-Phospho-D-glycerate + NAD+ <=> 3-Phosphonooxypyruvate + NADH + H+ (R01513, EC 1.1.1.95). Catalysed by D-3-phosphoglycerate dehydrogenase / 2-oxoglutarate reductase: ATSB10_20390.
(2) 3-Phosphonooxypyruvate => O-Phospho-L-serine. O-Phospho-L-serine + 2-Oxoglutarate <=> 3-Phosphonooxypyruvate + L-Glutamate (R04173, EC 2.6.1.52). Catalysed by phosphoserine aminotransferase: ATSB10_06610.
(3) O-Phospho-L-serine => L-Serine. Reaction R00582. No gene is listed for this step.

C4-dicarboxylic acid cycle, NADP - malic enzyme type (module M00172, partly present):
(1) Phosphoenolpyruvate => Oxaloacetate. Orthophosphate + Oxaloacetate <=> H2O + Phosphoenolpyruvate + CO2 (R00345, EC 4.1.1.31). Catalysed by phosphoenolpyruvate carboxylase: ATSB10_23280.
(2) Oxaloacetate <=> (S)-Malate. Reaction R00343. No gene is listed for this step.
(3) (S)-Malate <=> Pyruvate + CO2. (S)-Malate + NADP+ <=> Pyruvate + CO2 + NADPH + H+ (R00216, EC 1.1.1.40). Catalysed by malate dehydrogenase (oxaloacetate-decarboxylating)(NADP+): ATSB10_24980.
(4) Pyruvate => Phosphoenolpyruvate. Reaction R00206. No gene is listed for this step.

Further reactions:
- Acetyl-CoA => Malonyl-CoA. ATP + Acetyl-CoA + HCO3- <=> ADP + Orthophosphate + Malonyl-CoA (R00742, EC 6.4.1.2). Catalysed by acetyl-CoA carboxylase, biotin carboxylase subunit: ATSB10_33760; acetyl-CoA carboxylase carboxyl transferase subunit alpha: ATSB10_18840; acetyl-CoA carboxylase carboxyl transferase subunit beta: ATSB10_03420; acetyl-CoA carboxylase biotin carboxyl carrier protein: ATSB10_33770.
- 3-Hydroxypropionyl-CoA => Propenoyl-CoA. 3-Hydroxypropionyl-CoA <=> Propenoyl-CoA + H2O (R03045, EC 4.2.1.17). Catalysed by 3-hydroxyacyl-CoA dehydrogenase / enoyl-CoA hydratase / 3-hydroxybutyryl-CoA epimerase: ATSB10_08280.
- Crotonoyl-CoA <=> (S)-3-Hydroxybutanoyl-CoA. (S)-3-Hydroxybutanoyl-CoA <=> Crotonoyl-CoA + H2O (R03026, EC 4.2.1.150, 4.2.1.17). Catalysed by short-chain-enoyl-CoA hydratase: ATSB10_12260; 3-hydroxyacyl-CoA dehydrogenase / enoyl-CoA hydratase / 3-hydroxybutyryl-CoA epimerase: ATSB10_08280.
- (S)-3-Hydroxybutanoyl-CoA <=> Acetoacetyl-CoA. (S)-3-Hydroxybutanoyl-CoA + NAD+ <=> Acetoacetyl-CoA + NADH + H+ (R01975, EC 1.1.1.35). Catalysed by 3-hydroxyacyl-CoA dehydrogenase / enoyl-CoA hydratase / 3-hydroxybutyryl-CoA epimerase: ATSB10_08280; 3-hydroxyacyl-CoA dehydrogenase: ATSB10_10910.
- Acetoacetyl-CoA <=> Acetyl-CoA. 2 Acetyl-CoA <=> CoA + Acetoacetyl-CoA (R00238, EC 2.3.1.9). Catalysed by acetyl-CoA C-acetyltransferase: ATSB10_15420, ATSB10_30490.
- Pyruvate => Phosphoenolpyruvate. ATP + Pyruvate + H2O <=> AMP + Phosphoenolpyruvate + Orthophosphate (R00199, EC 2.7.9.2). Catalysed by pyruvate, water dikinase: ATSB10_08200.
- Acetoacetyl-CoA <=> (R)-3-Hydroxybutanoyl-CoA. (R)-3-Hydroxybutanoyl-CoA + NADP+ <=> Acetoacetyl-CoA + NADPH + H+ (R01977, EC 1.1.1.36). Catalysed by acetoacetyl-CoA reductase: ATSB10_07390, ATSB10_09490, ATSB10_12880.
- Hydrogen peroxide => Oxygen. 2 Hydrogen peroxide <=> Oxygen + 2 H2O (R00009, EC 1.11.1.6). Catalysed by catalase: ATSB10_00410.
- Glycine => L-Serine. 5,10-Methylenetetrahydrofolate + Glycine + H2O <=> Tetrahydrofolate + L-Serine (R00945, EC 2.1.2.1). Catalysed by glycine hydroxymethyltransferase: ATSB10_21950.
- D-Glycerate => 3-Phospho-D-glycerate. ATP + D-Glycerate <=> ADP + 3-Phospho-D-glycerate (R01514, EC 2.7.1.31). Catalysed by D-glycerate 3-kinase: ATSB10_37200.
- Acetate => Acetyl-CoA. ATP + Acetate + CoA <=> AMP + Diphosphate + Acetyl-CoA (R00235, EC 6.2.1.1). Catalysed by acetyl-CoA synthetase: ATSB10_29430.
- 10-Formyltetrahydrofolate => 5,10-Methenyltetrahydrofolate. 5,10-Methenyltetrahydrofolate + H2O <=> 10-Formyltetrahydrofolate + H+ (R01655, EC 3.5.4.9). Catalysed by methylenetetrahydrofolate dehydrogenase (NADP+) / methenyltetrahydrofolate cyclohydrolase: ATSB10_10810.
- 5,10-Methenyltetrahydrofolate => 5,10-Methylenetetrahydrofolate. 5,10-Methylenetetrahydrofolate + NADP+ <=> 5,10-Methenyltetrahydrofolate + NADPH (R01220, EC 1.5.1.5). Catalysed by methylenetetrahydrofolate dehydrogenase (NADP+) / methenyltetrahydrofolate cyclohydrolase: ATSB10_10810.
- 5,10-Methylenetetrahydrofolate => 5-Methyltetrahydrofolate. 5-Methyltetrahydrofolate + NAD+ <=> 5,10-Methylenetetrahydrofolate + NADH + H+ (R07168, EC 1.5.1.54). Catalysed by methylenetetrahydrofolate reductase (NADH): ATSB10_23440.
- O-Acetyl-L-serine + Hydrogen sulfide => L-Cysteine. O-Acetyl-L-serine + Hydrogen sulfide <=> L-Cysteine + Acetate (R00897, EC 2.5.1.47). Catalysed by cysteine synthase: ATSB10_06170.
- D-Ribose 5-phosphate <=> 5-Phospho-alpha-D-ribose 1-diphosphate. ATP + D-Ribose 5-phosphate <=> AMP + 5-Phospho-alpha-D-ribose 1-diphosphate (R01049, EC 2.7.6.1). Catalysed by ribose-phosphate pyrophosphokinase: ATSB10_19550.
- Pyruvate => Acetyl-CoA. Pyruvate + CoA + NAD+ <=> Acetyl-CoA + CO2 + NADH + H+ (R00209, EC 1.2.1.104). Catalysed by pyruvate dehydrogenase E1 component: ATSB10_24970; dihydrolipoyl dehydrogenase: ATSB10_06070, ATSB10_24740; pyruvate dehydrogenase E2 component (dihydrolipoyllysine-residue acetyltransferase): ATSB10_24760.
- Crotonoyl-CoA => Butanoyl-CoA. Butanoyl-CoA + NAD+ <=> Crotonoyl-CoA + NADH + H+ (R01171, EC 1.3.1.44). Catalysed by enoyl-[acyl-carrier protein] reductase / trans-2-enoyl-CoA reductase (NAD+): ATSB10_19020.
- 2-Oxoglutarate => Succinyl-CoA. 2-Oxoglutarate + CoA + NAD+ <=> Succinyl-CoA + CO2 + NADH + H+ (R08549, EC 1.2.1.105). Catalysed by 2-oxoglutarate dehydrogenase E1 component: ATSB10_06090; dihydrolipoyl dehydrogenase: ATSB10_06070, ATSB10_24740; 2-oxoglutarate dehydrogenase E2 component (dihydrolipoamide succinyltransferase): ATSB10_06080.
- alpha-D-Glucose 6-phosphate <=> beta-D-Fructose 6-phosphate (R02740, EC 5.3.1.9). Catalysed by glucose-6-phosphate isomerase: ATSB10_00700.
- L-Serine => Ammonia + Pyruvate. L-Serine <=> Pyruvate + Ammonia (R00220, EC 4.3.1.17, 4.3.1.19). Catalysed by L-serine dehydratase: ATSB10_36780; threonine dehydratase: ATSB10_30970, ATSB10_31150.
- Formate => CO2. Formate + NAD+ <=> H+ + CO2 + NADH (R00519, EC 1.17.1.9). Catalysed by formate dehydrogenase major subunit: ATSB10_32520; formate dehydrogenase iron-sulfur subunit: ATSB10_32530; formate dehydrogenase subunit delta: ATSB10_32510; formate dehydrogenase subunit gamma: ATSB10_32540.
- Dimethylamine => Methylamine. Dimethylamine + H2O + Electron-transferring flavoprotein <=> Methylamine + Formaldehyde + Reduced electron-transferring flavoprotein (R01588, EC 1.5.8.1). Catalysed by dimethylamine/trimethylamine dehydrogenase: ATSB10_15590.
- Trimethylamine => Dimethylamine. Trimethylamine + H2O + Electron-transferring flavoprotein <=> Dimethylamine + Formaldehyde + Reduced electron-transferring flavoprotein (R02511, EC 1.5.8.2). Catalysed by dimethylamine/trimethylamine dehydrogenase: ATSB10_15590.
- D-Gluconic acid => 6-Phospho-D-gluconate. ATP + D-Gluconic acid <=> ADP + 6-Phospho-D-gluconate (R01737, EC 2.7.1.12). Catalysed by gluconokinase: ATSB10_28910.
- Formaldehyde => Formate. S-Formylglutathione + H2O <=> Formate + Glutathione (R00527, EC 3.1.2.12). Catalysed by S-formylglutathione hydrolase: ATSB10_16870.
- Formaldehyde => Formate. Glutathione + Formaldehyde <=> S-(Hydroxymethyl)glutathione (R06982, EC 4.4.1.22). Catalysed by S-(hydroxymethyl)glutathione synthase: ATSB10_32700.
- Formaldehyde => Formate. S-(Hydroxymethyl)glutathione + NAD+ <=> S-Formylglutathione + NADH + H+ (R06983, EC 1.1.1.284). Catalysed by S-(hydroxymethyl)glutathione dehydrogenase / alcohol dehydrogenase: ATSB10_32690.
- Links beta-D-Glucose and D-Glucono-1,5-lactone. beta-D-Glucose + NAD+ <=> D-Glucono-1,5-lactone + NADH + H+ (R01520, EC 1.1.1.47). Catalysed by glucose 1-dehydrogenase: ATSB10_31010.
- Links beta-D-Glucose and D-Glucono-1,5-lactone. beta-D-Glucose + NADP+ <=> D-Glucono-1,5-lactone + NADPH + H+ (R01521, EC 1.1.1.47). Catalysed by glucose 1-dehydrogenase: ATSB10_31010.

Modules complete in this genome:
- Citrate cycle, first carbon oxidation, oxaloacetate => 2-oxoglutarate (M00010)
- Citrate cycle, second carbon oxidation, 2-oxoglutarate => oxaloacetate (M00011)
- Glyoxylate cycle (M00012)
- Glycolysis, core module involving three-carbon compounds (M00002)
- Pentose phosphate pathway (Pentose phosphate cycle) (M00004)
- PRPP biosynthesis, ribose-5P => PRPP (M00005)
- Pentose phosphate pathway, oxidative phase, glucose-6P => ribulose-5P (M00006)
- Glycolysis (Embden-Meyerhof pathway), glucose => pyruvate (M00001)
- Pentose phosphate pathway, non-oxidative phase, fructose-6P => ribose-5P (M00007)
- Entner-Doudoroff pathway, glucose-6P => glyceraldehyde-3P + pyruvate (M00008)
- Citrate cycle (TCA cycle, Krebs cycle) (M00009)
- Glycine cleavage system (M00621)
- Phosphate acetyltransferase-acetate kinase pathway, acetyl-CoA => acetate (M00579)
- CAM (Crassulacean acid metabolism), dark (M00168)
- Pyruvate oxidation, pyruvate => acetyl-CoA (M00307)
- Methylcitrate cycle (M00982)
